Latilactobacillus_curvatus_ELA204023_testmultiplegenomes (TheMEMOLab/SalmonMicrobialGenomeAtlas_SMGA): Alanine and aspartate metabolism
Organism: Latilactobacillus curvatus
7 reactions and 7 genes.

- D-aspartate <-> L-aspartate in the cytosol. aspartase racemase (EC 5.1.1.13), encoded by Latilactobacillus_curvatus_ELA204023__testmultiplegenomes.RAST.CDS.1075.
- L-aspartate + ATP + L-glutamine + H2O -> AMP + L-asparagine + L-glutamate + H+ + Diphosphate in the cytosol. Asparagine Synthase (Glutamine-Hydrolysing) (EC 6.3.5.4), encoded by Latilactobacillus_curvatus_ELA204023__testmultiplegenomes.RAST.CDS.687.
- L-asparagine + H2O -> L-aspartate + Ammonium in the cytosol. L-Asparagine Amidohydrolase / Cyanoamino Acid Metabolism / Nitrogen Metabolism Ec:3.5.1.1 Ec:3.5.1.38, encoded by Latilactobacillus_curvatus_ELA204023__testmultiplegenomes.RAST.CDS.616.
- L-aspartate + H+ <-> L-alanine + CO2 in the cytosol. L-aspartate 4-carboxy-lyase (L-alanine-forming) (EC 4.1.1.12), encoded by Latilactobacillus_curvatus_ELA204023__testmultiplegenomes.RAST.CDS.1073.
- L-alanine <-> D-alanine in the cytosol. Alanine Racemase (EC 5.1.1.1), encoded by Latilactobacillus_curvatus_ELA204023__testmultiplegenomes.RAST.CDS.1413 or Latilactobacillus_curvatus_ELA204023__testmultiplegenomes.RAST.CDS.1075.
- 2 D-alanine + ATP -> ADP + D-Alanyl-D-alanine + H+ + phosphate in the cytosol. D-alanine--D-alanine ligase (EC 6.3.2.4), encoded by Latilactobacillus_curvatus_ELA204023__testmultiplegenomes.RAST.CDS.937.
- 2-Oxoglutarate + L-aspartate <-> L-glutamate + Oxaloacetate in the cytosol. Aspartate Transaminase (EC 2.6.1.1), encoded by Latilactobacillus_curvatus_ELA204023__testmultiplegenomes.RAST.CDS.42.